Urea cycle in Eubacterium ramulus ATCC 29099
Subsystem of AGORA 1.03 Eubacterium ramulus ATCC 29099, a genome-scale metabolic model of Eubacterium ramulus ATCC 29099. It holds 5 reactions and 4 genes.

- Acetyl-CoA + L-glutamate(1-) → N-acetyl-L-glutamate(2-) + Coenzyme A + proton in the cytosol. N-acetylglutamate synthase (EC 2.3.1.1), encoded by g.208433.CDS.41.
- 2-acetamido-5-oxopentanoate + Nicotinamide adenine dinucleotide phosphate + hydrogenphosphate ⇌ N-acetyl-L-gamma-glutamyl phosphate(3-) + proton + Nicotinamide adenine dinucleotide phosphate - reduced in the cytosol. N-acetyl-g-glutamyl-phosphate reductase (EC 1.2.1.38), encoded by g.208433.CDS.575.
- L-Glutamate 5-semialdehyde → 1-Pyrroline-5-carboxylate + Water + proton in the cytosol. L-Glutamate 5-Semialdehyde Dehydratase (Spontaneous), no gene assigned.
- Carbamoyl phosphate + Ornithine ⇌ L-citrulline + proton + hydrogenphosphate in the cytosol. ornithine carbamoyltransferase (EC 2.1.3.3), encoded by g.208433.CDS.3066.
- proton + Ornithine → carbon dioxide + Putrescine in the cytosol. Ornithine Decarboxylase (EC 4.1.1.17), encoded by g.208433.CDS.2852.